195.3313 (emmamglass/PATHGENN): Biotin metabolism
Organism: Campylobacter coli
7 reactions and 7 genes.
The model file names no subsystems; reactions are grouped by the subsystem or pathway that their identifiers have in BiGG, VMH, KEGG or MetaCyc, so a group may be only a fragment of its pathway.
Identifiers like wgl:WIGMOR_0304 are KEGG genes, often of other species, which seem to stand in for this genome's matching genes.

reaction | equation | compartment | EC | gene rule | PMID
rxn16385_c: S-Adenosyl-L-Methionine:Malonyl-Coa O-Methyltransferase | S-Adenosyl-L-methionine + Malonyl-CoA ⇌ Malonyl-CoA methyl ester + S-Adenosyl-homocysteine | cytosol | 2.1.1.197 | wgl:WIGMOR_0304 or ccc:G157_07145 | -
rxn00792_c: Biotin:CoA ligase (AMP-forming) | BIOT + ATP → Biotinyl-5-AMP + PPi | cytosol | 6.2.1.11, 6.3.4.10, 6.3.4.11 | ccc:G157_08195 | -
rxn06864_c: Biotinyl-5'-AMP:apo-[carboxylase] ligase (AMP-forming) | Apo-[carboxylase] + Biotinyl-5-AMP ⇌ Holo-[carboxylase] + AMP + 2 H+ | cytosol | 6.3.4.10, 6.3.4.11, 6.3.4.15 | ccc:G157_08195 | -
rxn02297_c: 6-Carboxyhexanoyl-Coa:L-Alanine C-Carboxyhexanoyltransferase (Decarboxylating) | Pimeloyl-CoA + L-Alanine + H+ ⇌ 8-Amino-7-oxononanoate + CoA + CO2 | cytosol | 2.3.1.47 | ccq:N149_0302 | -
rxn27779_c: 7,8-diaminonanoate transaminase | 8-Amino-7-oxononanoate + S-Adenosyl-L-methionine ⇌ 7-8-Diaminononanoate + S-Adenosyl-4-methylthio-2-oxobutanoate | cytosol | 2.6.1.62 | ccc:G157_07130 | -
rxn27785_c: 7,8-Diaminononanoate:carbon-dioxide cyclo-ligase | ATP + CO2 + 7-8-Diaminononanoate → Dethiobiotin + ADP + Phosphate + 3 H+ | cytosol | 6.3.3.3 | cje:Cj0308c | -
rxn16573_c: Pimelyl-[Acyl-Carrier Protein] Methyl Ester Hydrolase | O-[S-(6-methoxycarbonylhexanoyl)pantetheine-4'-phosphoryl]-L-serine(1-) residue + H2O ⇌ 7-Hydroxy-7-oxoheptanoyl-[acyl-carrier protein] + Methanol | cytosol | 3.1.1.85 | ccc:G157_07140 | -

Genes: ccc:G157_07130, cje:Cj0308c, wgl:WIGMOR_0304, ccc:G157_07145, ccc:G157_08195, ccq:N149_0302, ccc:G157_07140